output_pathwaytools_HS (PaulineGHG/aucomana): lipoprotein posttranslational modification
Organism: an organism or community that the file does not name
3 reactions and 3 genes.

1. prolipoprotein diacylglyceryl transferase (RXN0-20)
   an L-1-phosphatidyl-sn-glycerol + a [prolipoprotein]-L-cysteine -> sn-glycerol 1-phosphate + H+ + a [prolipoprotein]-S-1,2-diacyl-sn-glyceryl-L-cysteine  (cytosol)
   Genes: EcHS_A2974

2. signal peptidase II (RXN-17362)
   a [prolipoprotein]-S-1,2-diacyl-sn-glyceryl-L-cysteine + H2O -> a lipoprotein signal peptide + an (S-diacyl-sn-glyceryl)-L-cysteinyl-[apolipoprotein]  (cytosol)
   Genes: EcHS_A0029

3. apolipoprotein N-acyltransferase (RXN-17363)
   an (S-diacyl-sn-glyceryl)-L-cysteinyl-[apolipoprotein] + a phosphoglyceride -> an N-acyl-(S-diacyl-sn-glyceryl)-L-cysteinyl-[lipoprotein] + a 1-lyso-phospholipid + H+  (cytosol)
   Genes: EcHS_A0704

Genes: EcHS_A0029, EcHS_A0704, EcHS_A2974